lane122s000607_bin.2.p (franciscozorrilla/soil_auxo): Cysteine Metabolism
Organism: an organism or community that the file does not name
8 reactions and 8 genes.
The model file names no subsystems; reactions are grouped by the subsystem or pathway that their identifiers have in BiGG, VMH, KEGG or MetaCyc, so a group may be only a fragment of its pathway.

reaction | equation | compartment | EC | gene rule | PMID
AMPTASECG: Alanyl aminopeptidase (cys-gly) | Cys Gly + H2O → L-Cysteine + Glycine | cytosol | 3.4.11.1, 3.4.11.2, 3.4.11.23, 3.4.13.-, 3.4.13.18 | NODE_367_length_1952_cov_1_050667_1 | -
CYSDS: Cysteine Desulfhydrase | L-Cysteine + H2O → Hydrogen sulfide + Ammonium + Pyruvate | cytosol | 4.4.1.1, 4.4.1.28, 4.4.1.8 | NODE_292_length_2107_cov_1_681281_1 | -
CYSS: Cysteine synthase | O-Acetyl-L-serine + Hydrogen sulfide → Acetate + L-Cysteine + H+ | cytosol | 2.5.1.47, 2.5.1.65 | NODE_90_length_3359_cov_1_039915_1 | -
CYSDSF: Cysteine desulfurase | L-Cysteine ⇌ L-Alanine + Sulfur | cytosol | - | NODE_367_length_1952_cov_1_050667_1 | -
PAPSR: Phosphoadenylyl-sulfate reductase (thioredoxin) | 3'-Phosphoadenylyl sulfate + Reduced thioredoxin → 2 H+ + Adenosine 3',5'-bisphosphate + Sulfite + Oxidized thioredoxin | cytosol | 1.8.4.8 | NODE_110_length_3156_cov_1_679117_5 or NODE_303_length_2070_cov_1_562469_4 | -
BPNT: 3',5'-bisphosphate nucleotidase | H2O + Adenosine 3',5'-bisphosphate → AMP + Phosphate | cytosol | 3.1.3.7, 3.1.3.97 | NODE_195_length_2576_cov_2_015606_3 | -
SERAT: Serine O-acetyltransferase | Acetyl-CoA + L-Serine ⇌ O-Acetyl-L-serine + CoA | cytosol | 2.3.1.30 | NODE_264_length_2214_cov_1_496958_2 or NODE_82_length_3445_cov_1_524050_3 | -
AHSERL4: Cysteine synthase  Thiosulfate | O-Acetyl-L-serine + Reduced thioredoxin + Thiosulfate → Acetate + L-Cysteine + H+ + Sulfite + Oxidized thioredoxin | cytosol | 2.5.1.47, 2.5.1.49, 4.2.99.8 | - | -